AGORA2 Pseudomonas putida B001: Nitrogen metabolism
Organism: Pseudomonas putida B001
5 reactions and 3 genes.
Reactions are grouped by the subsystem they have in other AGORA2 strains.

1. nitric oxide dioxygenase (NODOx), EC 1.14.12.17
   NADH + 2 Nitric oxide + 2 O2 → H+ + NAD+ + 2 Nitrate  (cytoplasm)
   Genes: 1048261.3.3474_87.peg

2. nitrate reductase NADH (NTRARx), EC 1.7.1.1
   H+ + NADH + Nitrate → H2O + NAD+ + Nitrite  (cytoplasm)
   Genes: 1048261.3.1350_34.peg

3. nitrate reductase NADPH (NTRARy), EC 1.7.1.3
   H+ + NADPH + Nitrate → H2O + NADP+ + Nitrite  (cytoplasm)
   Genes: 1048261.3.1350_34.peg

4. nitric oxide dioxygenase (NODOy), EC 1.14.12.17
   NADPH + 2 Nitric oxide + 2 O2 → H+ + NADP+ + 2 Nitrate  (cytoplasm)
   Genes: 1048261.3.3474_87.peg

5. Ureidoglycolate hydrolase (UGLYCH), EC 3.5.3.19
   H2O + 2 H+ + (-)-Ureidoglycolate → CO2 + glyoxylate + 2 Ammonium  (cytoplasm)
   Genes: PPB1_RS25145